One subsystem of agita_genomic (mishakula-group/Dechloromonas_agitata_GSM), a genome-scale metabolic model of an organism or community that the file does not name: 15 reactions and 3 genes.

reaction | equation | compartment | EC | gene rule | PMID
methionine aminotransferase | L-Tyrosine-c0 + 4-methylthio 2-oxobutyrate-c0 ⇌ L-Methionine-c0 + p-hydroxyphenylpyruvate-c0 | cytosol | 2.6.1.1, 2.6.1.57, 2.6.1.5, 2.6.1.27 | NZ_KI912532_1_2686672_2685488 | -
L-tyrosine:2-oxoglutarate aminotransferase | 2-Oxoglutarate-c0 + L-Tyrosine-c0 ⇌ L-Glutamate-c0 + p-hydroxyphenylpyruvate-c0 | cytosol | 2.6.1.57 | NZ_KI912532_1_2686672_2685488 | -
L-Aspartate:2-oxoglutarate aminotransferase | 2-Oxoglutarate-c0 + L-Aspartate-c0 ⇌ L-Glutamate-c0 + Oxaloacetate-c0 | cytosol | 2.6.1.1, 2.6.1.57, 2.6.1.27 | NZ_KI912532_1_2686672_2685488 | -
L-Tryptophan:2-oxoglutarate aminotransferase | 2-Oxoglutarate-c0 + L-Tryptophan-c0 ⇌ L-Glutamate-c0 + Indolepyruvate-c0 | cytosol | 2.6.1.1, 2.6.1.57, 2.6.1.27 | NZ_KI912532_1_2686672_2685488 | -
L-Phenylalanine:2-oxoglutarate aminotransferase | 2-Oxoglutarate-c0 + L-Phenylalanine-c0 ⇌ L-Glutamate-c0 + Phenylpyruvate-c0 | cytosol | 2.6.1.57 | NZ_KI912532_1_2686672_2685488 | -
L-Cysteine:2-oxoglutarate aminotransferase | 2-Oxoglutarate-c0 + L-Cysteine-c0 ⇌ L-Glutamate-c0 + Mercaptopyruvate-c0 | cytosol | 2.6.1.1, 2.6.1.57, 2.6.1.27 | NZ_KI912532_1_2686672_2685488 | -
L-cysteate:2-oxoglutarate aminotransferase | 2-Oxoglutarate-c0 + L-Cysteate-c0 ⇌ L-Glutamate-c0 + 3-Sulfopyruvate-c0 | cytosol | 2.6.1.1, 2.6.1.57, 2.6.1.27 | NZ_KI912532_1_2686672_2685488 | -
3-Sulfino-L-alanine:2-oxoglutarate aminotransferase | 2-Oxoglutarate-c0 + 3-Sulfinoalanine-c0 ⇌ L-Glutamate-c0 + 3-Sulfinopyruvate | cytosol | 2.6.1.1, 2.6.1.57, 2.6.1.27 | NZ_KI912532_1_2686672_2685488 | -
5-Hydroxy-L-tryptophan:2-oxoglutarate aminotransferase | 2-Oxoglutarate-c0 + 5-Hydroxy-L-tryptophan ⇌ L-Glutamate-c0 + 5-Hydroxyindolepyruvate | cytosol | 2.6.1.1, 2.6.1.57, 2.6.1.27 | NZ_KI912532_1_2686672_2685488 | -
R07396 | L-Glutamate-c0 + 4-methylthio 2-oxobutyrate-c0 ⇌ 2-Oxoglutarate-c0 + L-Methionine-c0 | cytosol | 2.6.1.57 | NZ_KI912532_1_2686672_2685488 | -
L-erythro-4-Hydroxyglutamate:2-oxoglutarate aminotransferase | 2-Oxoglutarate-c0 + L-erythro-4-Hydroxyglutamate-c0 ⇌ L-Glutamate-c0 + (2R)-2-hydroxy-4-oxopentanedioate | cytosol | 2.6.1.1, 2.6.1.57, 2.6.1.27 | NZ_KI912532_1_2686672_2685488 | -
L-arogenate:2-oxoglutarate aminotransferase | Oxaloacetate-c0 + Pretyrosine-c0 ⇌ L-Aspartate-c0 + Prephenate-c0 | cytosol | 2.6.1.57 | NZ_KI912532_1_2686672_2685488 | -
3-(aryl)acrylate reductase | ETF-Reduced + (E)-Cinnamate-c0 → H+-c0 + ETF-Oxidized + Phenylpropanoate-c0 | cytosol | 1.3.8.15 | NZ_KI912532_1_782043_783200 or NZ_KI912532_1_786535_787662 | -
3-(aryl)acrylate reductase | ETF-Reduced + (2E)-3-(1H-indol-3-yl)prop-2-enoate → H+-c0 + ETF-Oxidized + 3-(1H-indol-3-yl)propanoate | cytosol | 1.3.8.15 | NZ_KI912532_1_782043_783200 or NZ_KI912532_1_786535_787662 | -
3-(aryl)acrylate reductase | ETF-Reduced + 4-Coumarate-c0 → H+-c0 + ETF-Oxidized + Phloretate | cytosol | 1.3.8.15 | NZ_KI912532_1_782043_783200 or NZ_KI912532_1_786535_787662 | -

Genes: NZ_KI912532_1_2686672_2685488, NZ_KI912532_1_782043_783200, NZ_KI912532_1_786535_787662

Subsystem: L-tyrosine degradation V (Stickland reaction)